Pyrimidine catabolism in Escherichia coli KTE79
Subsystem of AGORA2 Escherichia coli KTE79, a genome-scale metabolic model of Escherichia coli KTE79, version 2.01. It holds 17 reactions and 21 genes.

reaction | equation | compartment | EC | gene rule | PMID
2DOHMC5DPT: ATP:2-deoxy-5-hydroxymethylcytidine-5-diphosphate phosphotransferase | 2-Deoxy-5-hydroxymethylcytidine-5-diphosphate + ATP <-> 2-Deoxy-5-hydroxymethylcytidine-5-triphosphate + ADP | cytosol | - | WP_000963838.1 | -
5HMDOCPT: ATP:5-hydroxymethyldeoxycytidylate phosphotransferase | 2-Deoxy-5-hydroxymethylcytidine-5-diphosphate + ADP <-> 2-Deoxy-5-hydroxymethylcytidine 5-phosphate + ATP | cytosol | - | WP_001589801.1 | -
CSND: Cytosine Deaminase | cytosine + Water + proton -> Ammonium + uracil | cytosol | 3.5.4.1 | A1UU_RS10865 or WP_001589781.1 | -
PYNP2r: Pyrimidine-Nucleoside Phosphorylase (Uracil) | hydrogenphosphate + Uridine <-> alpha-D-Ribose 1-phosphate + uracil | cytosol | 2.4.2.2, 2.4.2.3 | A1UU_RS15605 or WP_000045180.1 | -
DCTPAH: dCTP aminohydrolase (dUMP-forming) | dCTP + 2 Water -> dUMP + Ammonium + Diphosphate | cytosol | - | A1UU_RS02165 or WP_000553567.1 | -
NTD1: 5-Nucleotidase (dUMP) | dUMP + Water -> Deoxyuridine + hydrogenphosphate | cytosol | 3.1.3.5, 3.1.3.89 | (A1UU_RS15030 or A1UU_RS10190) or A1UU_RS21445 | -
DHPM1: Dihydropyrimidinase (5, 6-Dihydrouracil) | 5,6-dihydrouracil + Water -> N-carbamoyl-beta-alaninate + proton | cytosol | 3.5.2.2 | WP_001590637.1 or A1UU_RS14000 | -
DHPM2: Dihydropyrimidinase (Dihydrothymine) | 5,6-dihydrothymine + Water -> 3-Ureidoisobutyrate + proton | cytosol | 3.5.2.2 | WP_001590637.1 or A1UU_RS14000 | -
DUTPDP: DUTP Diphosphatase | dUTP + Water -> dUMP + proton + Diphosphate | cytosol | 3.6.1.-, 3.6.1.23, 3.6.1.9 | (WP_000976070.1 or A1UU_RS16700) or (WP_000892317.1 or A1UU_RS19530 or WP_001305111.1) | -
MCSNAH1r: 5-Methylcytosine aminohydrolase | 5-Methylcytosine + Water + proton -> Ammonium + Thymine | cytosol | 3.5.4.1 | WP_001589781.1 or A1UU_RS10865 | -
TMDPP: Thymidine Phosphorylase | hydrogenphosphate + Thymidine <-> 2-Deoxy-D-ribose 1-phosphate + Thymine | cytosol | 2.4.2.2, 2.4.2.4 | A1UU_RS12735 or WP_000477811.1 | -
NTD2: 5-Nucleotidase (UMP) | Water + UMP -> hydrogenphosphate + Uridine | cytosol | 3.1.3.5 | A1UU_RS15030 or A1UU_RS10190 | -
NTD3: 5-Nucleotidase (dCMP) | dCMP + Water -> Deoxycytidine + hydrogenphosphate | cytosol | 3.1.3.5, 3.1.3.89 | A1UU_RS15030 or A1UU_RS10190 | -
DCYTD: Deoxycytidine Deaminase | Deoxycytidine + Water + proton -> Deoxyuridine + Ammonium | cytosol | 3.5.4.5 | (WP_000553567.1 or A1UU_RS02165) or A1UU_RS09940 | -
NTD4: 5-Nucleotidase (CMP) | CMP + Water -> Cytidine + hydrogenphosphate | cytosol | 3.1.3.5, 3.1.3.91 | A1UU_RS15030 or A1UU_RS10190 | -
CYTD: Cytidine Deaminase | Cytidine + Water + proton -> Ammonium + Uridine | cytosol | 3.5.4.5 | (A1UU_RS02165 or WP_000553567.1) or A1UU_RS09940 | -
NTD5: 5-Nucleotidase (dTMP) | dTMP + Water -> hydrogenphosphate + Thymidine | cytosol | 3.1.3.35, 3.1.3.5, 3.1.3.89 | A1UU_RS15030 or A1UU_RS10190 | -